A_muciniphila_BAA835 (cumbof/muODE): glycolysis IV (plant cytosol)
Organism: an organism or community that the file does not name
37 reactions and 12 genes.

1. 2-phospho-D-glycerate hydro-lyase (phosphoenolpyruvate-forming) (rxn00459_c0), EC 4.2.1.11
   2-Phospho-D-glycerate ⇌ H2O + Phosphoenolpyruvate  (cytosol)
   Genes: NC_010655_1_1186 or NC_010655_1_847
   KEGG R00658; MetaNetX MNXR97932

2. ATP:pyruvate 2-O-phosphotransferase (rxn00148_c0), EC 2.7.1.40
   H+ + ADP + Phosphoenolpyruvate → Pyruvate + ATP  (cytosol)
   Genes: NC_010655_1_434
   KEGG R00200; MetaNetX MNXR103371

3. GTP:pyruvate 2-O-phosphotransferase (rxn00304_c0), EC 2.7.1.40
   H+ + Phosphoenolpyruvate + GDP → Pyruvate + GTP  (cytosol)
   Genes: NC_010655_1_434
   KEGG R00430; MetaNetX MNXR100460

4. CTP:pyruvate 2-O-phosphotransferase (rxn00411_c0), EC 2.7.1.40
   H+ + Phosphoenolpyruvate + CDP → Pyruvate + CTP  (cytosol)
   Genes: NC_010655_1_434
   KEGG R00572; MetaNetX MNXR103373

5. CTP:D-fructose-6-phosphate 1-phosphotransferase (rxn00554_c0), EC 2.7.1.11
   CTP + D-fructose-6-phosphate → H+ + CDP + D-fructose-1,6-bisphosphate  (cytosol)
   Genes: NC_010655_1_1483 or NC_010655_1_211
   KEGG R00767; MetaNetX MNXR106674

6. D-fructose-1,6-bisphosphate D-glyceraldehyde-3-phosphate-lyase (glycerone-phosphate-forming) (rxn00786_c0), EC 4.1.2.13
   D-fructose-1,6-bisphosphate ⇌ Glycerone-phosphate + Glyceraldehyde3-phosphate  (cytosol)
   Genes: NC_010655_1_726
   KEGG R01068; MetaNetX MNXR99459

7. D-glyceraldehyde-3-phosphate aldose-ketose-isomerase (rxn00747_c0), EC 5.3.1.1
   Glyceraldehyde3-phosphate ⇌ Glycerone-phosphate  (cytosol)
   Genes: NC_010655_1_567
   KEGG R01015; MetaNetX MNXR104918

8. Sedoheptulose 1,7-bisphosphate D-glyceraldehyde-3-phosphate-lyase (rxn01334_c0), EC 4.1.2.13
   Sedoheptulose 1,7-bisphosphate ⇌ Glycerone-phosphate + D-Erythrose4-phosphate  (cytosol)
   Genes: NC_010655_1_726
   KEGG R01829; MetaNetX MNXR99461

9. D-Fructose 1-phosphate D-glyceraldehyde-3-phosphate-lyase (rxn01870_c0), EC 4.1.2.13
   D-fructose-1-phosphate ⇌ Glycerone-phosphate + D-Glyceraldehyde  (cytosol)
   Genes: NC_010655_1_726
   KEGG R02568; MetaNetX MNXR99460

10. beta-D-fructose-1,6-bisphosphate D-glyceraldehyde-3-phosphate-lyase (glycerone-phosphate-forming) (rxn15116_c0), EC 4.1.2.13
   1,6-di-O-phosphonato-beta-D-fructofuranose ⇌ Glycerone-phosphate + Glyceraldehyde3-phosphate  (cytosol)
   Genes: NC_010655_1_726

11. D-glyceraldehyde 3-phosphate:NADP+ oxidoreductase (rxn00779_c0), EC 1.2.1.9
   H2O + NADP + Glyceraldehyde3-phosphate → 2 H+ + NADPH + 3-Phosphoglycerate  (cytosol)
   KEGG R01058; MetaNetX MNXR106811

12. ATP:3-phospho-D-glycerate 1-phosphotransferase (rxn01100_c0), EC 2.7.2.3
   ATP + 3-Phosphoglycerate ⇌ ADP + 1,3-Bisphospho-D-glycerate  (cytosol)
   Genes: NC_010655_1_1418
   KEGG R01512; MetaNetX MNXR102538

13. D-Glyceraldehyde-3-phosphate:NAD+ oxidoreductase(phosphorylating) (rxn00781_c0), EC 1.2.1.12
   Phosphate + NAD + Glyceraldehyde3-phosphate ⇌ H+ + NADH + 1,3-Bisphospho-D-glycerate  (cytosol)
   Genes: NC_010655_1_1417
   KEGG R01061; MetaNetX MNXR100040

14. 2-Phospho-D-glycerate 2,3-phosphomutase (rxn01106_c0), EC 5.4.2.12
   2-Phospho-D-glycerate ⇌ 3-Phosphoglycerate  (cytosol)
   Genes: NC_010655_1_311 or NC_010655_1_776
   KEGG R01518; MetaNetX MNXR102547

15. CTP:Sedoheptulose 7-phosphate 1-phosphotransferase (rxn01346_c0), EC 2.7.1.11
   CTP + Sedoheptulose7-phosphate → H+ + CDP + Sedoheptulose 1,7-bisphosphate  (cytosol)
   Genes: NC_010655_1_1483 or NC_010655_1_211

16. CTP:D-Tagatose 6-phosphate 1-phosphotransferase (rxn02315_c0), EC 2.7.1.11
   CTP + D-Tagatose 6-phosphate → H+ + CDP + D-Tagatose 1,6-biphosphate  (cytosol)
   Genes: NC_010655_1_1483 or NC_010655_1_211
   KEGG R03237; MetaNetX MNXR108039

17. CTP:D-fructose-6-phosphate 1-phosphotransferase (rxn15063_c0), EC 2.7.1.11
   CTP + 6-O-phosphonato-beta-D-fructofuranose → H+ + CDP + 1,6-di-O-phosphonato-beta-D-fructofuranose  (cytosol)
   Genes: NC_010655_1_1483 or NC_010655_1_211

18. UTP:pyruvate 2-O-phosphotransferase (rxn00460_c0), EC 2.7.1.40
   H+ + UDP + Phosphoenolpyruvate → Pyruvate + UTP  (cytosol)
   Genes: NC_010655_1_434
   KEGG R00659; MetaNetX MNXR103372

19. UTP:D-fructose-6-phosphate 1-phosphotransferase (rxn00556_c0), EC 2.7.1.11
   UTP + D-fructose-6-phosphate → H+ + UDP + D-fructose-1,6-bisphosphate  (cytosol)
   Genes: NC_010655_1_1483 or NC_010655_1_211
   KEGG R00769; MetaNetX MNXR106676

20. UTP:Sedoheptulose 7-phosphate 1-phosphotransferase (rxn01347_c0), EC 2.7.1.11
   UTP + Sedoheptulose7-phosphate → H+ + UDP + Sedoheptulose 1,7-bisphosphate  (cytosol)
   Genes: NC_010655_1_1483 or NC_010655_1_211

21. UTP:D-Tagatose 6-phosphate 1-phosphotransferase (rxn02316_c0), EC 2.7.1.11
   UTP + D-Tagatose 6-phosphate → H+ + UDP + D-Tagatose 1,6-biphosphate  (cytosol)
   Genes: NC_010655_1_1483 or NC_010655_1_211
   KEGG R03238; MetaNetX MNXR108040

22. UTP:D-fructose-6-phosphate 1-phosphotransferase (rxn15065_c0), EC 2.7.1.11
   UTP + 6-O-phosphonato-beta-D-fructofuranose → H+ + UDP + 1,6-di-O-phosphonato-beta-D-fructofuranose  (cytosol)
   Genes: NC_010655_1_1483 or NC_010655_1_211

23. ITP:pyruvate 2-O-phosphotransferase (rxn00517_c0), EC 2.7.1.40
   H+ + Phosphoenolpyruvate + IDP → Pyruvate + ITP  (cytosol)
   Genes: NC_010655_1_434
   KEGG R00724; MetaNetX MNXR103374

24. ITP:D-fructose-6-phosphate 1-phosphotransferase (rxn00557_c0), EC 2.7.1.11
   ITP + D-fructose-6-phosphate → H+ + IDP + D-fructose-1,6-bisphosphate  (cytosol)
   Genes: NC_010655_1_1483 or NC_010655_1_211
   KEGG R00770; MetaNetX MNXR106677

25. ITP:Sedoheptulose 7-phosphate 1-phosphotransferase (rxn01348_c0), EC 2.7.1.11
   ITP + Sedoheptulose7-phosphate → H+ + IDP + Sedoheptulose 1,7-bisphosphate  (cytosol)
   Genes: NC_010655_1_1483 or NC_010655_1_211

26. ITP:D-Tagatose 6-phosphate 1-phosphotransferase (rxn02317_c0), EC 2.7.1.11
   ITP + D-Tagatose 6-phosphate → H+ + IDP + D-Tagatose 1,6-biphosphate  (cytosol)
   Genes: NC_010655_1_1483 or NC_010655_1_211
   KEGG R03239; MetaNetX MNXR108041

27. ITP:D-fructose-6-phosphate 1-phosphotransferase (rxn15066_c0), EC 2.7.1.11
   ITP + 6-O-phosphonato-beta-D-fructofuranose → H+ + IDP + 1,6-di-O-phosphonato-beta-D-fructofuranose  (cytosol)
   Genes: NC_010655_1_1483 or NC_010655_1_211

28. dATP:pyruvate 2-O-phosphotransferase (rxn00840_c0), EC 2.7.1.40
   H+ + Phosphoenolpyruvate + dADP → Pyruvate + dATP  (cytosol)
   Genes: NC_010655_1_434
   KEGG R01138; MetaNetX MNXR97145

29. dGTP:pyruvate 2-O-phosphotransferase (rxn01354_c0), EC 2.7.1.40
   H+ + Phosphoenolpyruvate + dGDP → Pyruvate + dGTP  (cytosol)
   Genes: NC_010655_1_434
   KEGG R01858; MetaNetX MNXR95613

30. NTP:pyruvate O2-phosphotransferase (rxn01667_c0), EC 2.7.1.40
   H+ + Phosphoenolpyruvate + NDP → Pyruvate + NTP  (cytosol)
   Genes: NC_010655_1_434
   KEGG R02320; MetaNetX MNXR107441

31. ATP:D-fructose-6-phosphate 1-phosphotransferase (rxn00545_c0), EC 2.7.1.11
   ATP + D-fructose-6-phosphate → H+ + ADP + D-fructose-1,6-bisphosphate  (cytosol)
   Genes: NC_010655_1_1483 or NC_010655_1_211
   KEGG R00756; MetaNetX MNXR106666

32. diphosphate:D-fructose-6-phosphate 1-phosphotransferase (rxn00551_c0), EC 2.7.1.90
   PPi + D-fructose-6-phosphate → Phosphate + H+ + D-fructose-1,6-bisphosphate  (cytosol)
   Genes: NC_010655_1_1483 or NC_010655_1_1676
   KEGG R00764; MetaNetX MNXR106672

33. ATP:Sedoheptulose 7-phosphate 1-phosphotransferase (rxn01343_c0), EC 2.7.1.11
   ATP + Sedoheptulose7-phosphate → H+ + ADP + Sedoheptulose 1,7-bisphosphate  (cytosol)
   Genes: NC_010655_1_1483 or NC_010655_1_211
   KEGG R01843; MetaNetX MNXR102510

34. ATP:D-tagatose-6-phosphate 1-phosphotransferase (rxn02314_c0), EC 2.7.1.11
   ATP + D-Tagatose 6-phosphate → H+ + ADP + D-Tagatose 1,6-biphosphate  (cytosol)
   Genes: NC_010655_1_1483 or NC_010655_1_211
   KEGG R03236; MetaNetX MNXR102509

35. 3-Phospho-D-erythronate hydro-lyase (rxn02936_c0), EC 4.2.1.11
   3-Phospho-D-erythronate ⇌ H2O + Phosphoenol-4-deoxy-3-tetrulosonate  (cytosol)
   Genes: NC_010655_1_1186 or NC_010655_1_847
   KEGG R04206; MetaNetX MNXR108733

36. diphosphate:beta-D-fructose-6-phosphate 1-phosphotransferase (rxn15298_c0), EC 2.7.1.90
   PPi + 6-O-phosphonato-beta-D-fructofuranose → Phosphate + H+ + 1,6-di-O-phosphonato-beta-D-fructofuranose  (cytosol)
   Genes: NC_010655_1_1483 or NC_010655_1_1676

37. ATP:D-fructose-6-phosphate 1-phosphotransferase (rxn15493_c0), EC 2.7.1.11
   ATP + 6-O-phosphonato-beta-D-fructofuranose → H+ + ADP + 1,6-di-O-phosphonato-beta-D-fructofuranose  (cytosol)
   Genes: NC_010655_1_1483 or NC_010655_1_211

Genes: NC_010655_1_434, NC_010655_1_1186, NC_010655_1_847, NC_010655_1_1483, NC_010655_1_211, NC_010655_1_1676, NC_010655_1_567, NC_010655_1_1417, NC_010655_1_726, NC_010655_1_1418, NC_010655_1_311, NC_010655_1_776